One subsystem of Phenylobacterium-zucineum (paromita98/RECONSTRUCTION-OF-GENOME-SCALE-METABOLIC-MODEL), a genome-scale metabolic model of Phenylobacterium zucineum: 12 reactions and 15 genes.

1. ubiquinol---cytochrome-c reductase, EC 7.1.1.8, 1.10.2.2
   2 Cytochrome c3+ [extracellular space] + Ubiquinol-8 [extracellular space] -> 2 H+ [cytosol] + 2 Cytochrome c2+ [extracellular space] + Ubiquinone-8 [extracellular space]
   Genes: NC_011144_1_3285357_3284137

2. Ferrocytochrome-c:oxygen oxidoreductase, EC 1.9.3.1
   4 H+ + O2 + 4 Cytochrome c2+ -> 2 H2O + 4 Cytochrome c3+  (cytosol)
   Genes: (NC_011144_1_1788889_1787174 or NC_011144_1_3227132_3225627 or NC_011144_1_3605459_3607045 or NC_011144_1_574424_576052) and NC_011144_1_3224630_3223782 and NC_011144_1_573396_574208

3. Ubiquinol:ferricytochrome-c oxidoreductase, EC 7.1.1.8, 1.10.2.2
   2 Cytochrome c3+ + QH2 -> 2 H+ + 2 Cytochrome c2+ + Q  (cytosol)
   Genes: NC_011144_1_3285357_3284137

4. cytochrome-c reductase (menaquinol 7: 3 protons), EC 7.1.1.8, 1.10.2.2
   H+ [cytosol] + 2 Cytochrome c3+ [cytosol] + mql7 [cytosol] <-> 2 Cytochrome c2+ [cytosol] + 3 H+ [extracellular space] + Menaquinone 7 [cytosol]
   Genes: NC_011144_1_3285357_3284137

5. NADH:ubiquinone oxidoreductase, EC 7.1.1.2, 1.6.5.3
   H+ + NADH + Q -> NAD + QH2  (cytosol)
   Genes: (NC_011144_1_2007432_2006074 and NC_011144_1_2012532_2011480 and NC_011144_1_2015892_2014654) or NC_011144_1_2891054_2890089 or NC_011144_1_3121234_3122793 or NC_011144_1_821078_822043

6. cytochrome-c reductase (ubiquinol8: 4 protons translocated), EC 7.1.1.8, 1.10.2.2
   2 Cytochrome c3+ [cytosol] + Ubiquinol-8 [cytosol] -> 2 Cytochrome c2+ [cytosol] + 2 H+ [extracellular space] + Ubiquinone-8 [cytosol]
   Genes: NC_011144_1_3285357_3284137

7. fumarate reductase, EC 1.3.5.1
   Fumarate + Menaquinol 8 -> Succinate + Menaquinone 8  (cytosol)
   Genes: NC_011144_1_209080_210864 or NC_011144_1_210980_211666

8. fumarate reductase complex (i.e. FRD, involved in anaerobic respiration, repressed in aerobic respiration), EC 1.3.5.1
   Succinate + Ubiquinone-8 -> Fumarate + Ubiquinol-8  (cytosol)
   Genes: NC_011144_1_209080_210864 or NC_011144_1_210980_211666

9. fumarate reductase, EC 1.3.5.1
   Fumarate + 2-Demethylmenaquinol 8 -> Succinate + 2-Demethylmenaquinone 8  (cytosol)
   Genes: NC_011144_1_209080_210864 or NC_011144_1_210980_211666

10. Succinic dehydrogenase, EC 1.3.5.1
   Succinate + Ubiquinone-6 -> Fumarate + Ubiquinol-6  (cytosol)
   Genes: NC_011144_1_209080_210864 or NC_011144_1_210980_211666

11. succinate dehydrogenase (menaquinol 7:0 proton), EC 1.3.5.1
   Fumarate [cytosol] + mql7 [extracellular space] <-> Succinate [cytosol] + Menaquinone 7 [extracellular space]
   Genes: NC_011144_1_209080_210864 or NC_011144_1_210980_211666

12. succinate dehydrogenase (methylmenaquinol 7: 0proton), EC 1.3.5.1
   Fumarate [cytosol] + methymenaquinol 7 [extracellular space] -> Succinate [cytosol] + methylmenaquinone 7 [extracellular space]
   Genes: NC_011144_1_209080_210864 or NC_011144_1_210980_211666

Subsystem: aerobic respiration II (cytochrome c) (yeast)